Sulfur cycle - Vibrio sp. dhg
KEGG pathway vid01320
Organism: Vibrio sp. dhg (Prokaryotes > Bacteria > other Gammaproteobacteria > Vibrio)
Genes are placed on KEGG's reference pathway by orthology. The organism may not use every step.
Only part of this genome's gene assignments is listed here.
Class: Pathway map

Sulfur is one of the six most common chemical elements CHNOPS that constitute living organisms. This map shows a biogeochemical cycle of sulfur compounds and how different microorganisms are responsible for chemical transformations under different environments including atmospheric, hydrospheric and lithospheric environments. Details of chemical reactions and responsible enzymes are shown in map00920 for Sulfur metabolism. Here chemical transformations are represented by KEGG modules, including sulfur reduction from elemental sulfur to hydrogen sulfide by sulfur-reducing bacteria and archaea, sulfide oxidation from hydrogen sulfide to elemental sulfur by sulfur-oxidizing phototrophs, sulfur oxidataion from thiosulfate to sulfate by sulfur-oxidizing chemotrophs, dissimilatory sulfate reduction by sulfate-reducing bacteria and archaea, and assimilatory sulfate reduction by both prokaryotes and eukaryotes excluding animals.

Assimilatory sulfate reduction, sulfate => H2S (module M00176, complete in this genome)
Step 1: Sulfate => Adenylyl sulfate. ATP + Sulfate <=> Diphosphate + Adenylyl sulfate (R00529, EC 2.7.7.4). Catalysed by sulfate adenylyltransferase subunit 1: DBX26_00855, DBX26_01335; sulfate adenylyltransferase subunit 2: DBX26_00830, DBX26_01330.
Step 2: Adenylyl sulfate => 3'-Phosphoadenylyl sulfate. ATP + Adenylyl sulfate <=> ADP + 3'-Phosphoadenylyl sulfate (R00509, EC 2.7.1.25). Catalysed by adenylylsulfate kinase: cysC (DBX26_00840), cysC (DBX26_01345).
Step 3: 3'-Phosphoadenylyl sulfate => Sulfite. Thioredoxin + 3'-Phosphoadenylyl sulfate <=> Thioredoxin disulfide + Sulfite + Adenosine 3',5'-bisphosphate (R02021, EC 1.8.4.8). Catalysed by phosphoadenosine phosphosulfate reductase: DBX26_13580.
Step 4: Sulfite => Hydrogen sulfide. Hydrogen sulfide + 3 NADP+ + 3 H2O <=> Sulfite + 3 NADPH + 3 H+ (R00858, EC 1.8.1.2). Catalysed by sulfite reductase (NADPH) flavoprotein alpha-component: DBX26_13590; sulfite reductase (NADPH) hemoprotein beta-component: DBX26_13585.

Further reactions
- Thiosulfate => Tetrathionate. 2 Thiosulfate + 2 Ferricytochrome c <=> Tetrathionate + 2 Ferrocytochrome c (R00029, EC 1.8.2.2). Catalysed by thiosulfate dehydrogenase: DBX26_09375.
- Hydrogen sulfide => L-Cysteine. O-Acetyl-L-serine + Hydrogen sulfide <=> L-Cysteine + Acetate (R00897, EC 2.5.1.47). Catalysed by cysteine synthase: cysK (DBX26_03865), DBX26_04605.
- Links Tetrathionate and Thiosulfate. Tetrathionate + 2 e- <=> 2 Thiosulfate (R10150). Catalysed by tetrathionate reductase subunit A: DBX26_09365; tetrathionate reductase subunit B: DBX26_09355; tetrathionate reductase subunit C: DBX26_09360.

Modules complete in this genome
- Cysteine biosynthesis, serine => cysteine (M00021)
- Assimilatory sulfate reduction, sulfate => H2S (M00176)
